One subsystem of SRR9220588.asm1 (Gibbons-Lab/2021_microbiome_course_data), a genome-scale metabolic model of an organism or community that the file does not name: 3 reactions and 4 genes.
The model file names no subsystems; reactions are grouped by the subsystem or pathway that their identifiers have in BiGG, VMH, KEGG or MetaCyc, so a group may be only a fragment of its pathway.

reaction | equation | compartment | EC | gene rule | PMID
Phosphoribosylamine---glycine ligase | ATP + Glycine + 5-Phospho-beta-D-ribosylamine <=> ADP + N1-(5-Phospho-D-ribosyl)glycinamide + H+ + Phosphate | cytosol | 6.3.4.13 | k141_126_27 | -
Phosphoribosylformylglycinamidine cyclo-ligase | ATP + 2-(Formamido)-N1-(5-phospho-D-ribosyl)acetamidine => ADP + 5-amino-1-(5-phospho-D-ribosyl)imidazole + Phosphate + H+ | cytosol | 6.3.3.1 | k141_132_42 | -
Phosphoribosylaminoimidazole carboxylase  ATP dependent | 5-amino-1-(5-phospho-D-ribosyl)imidazole + ATP + CO2 + H2O => 5-amino-1-(5-phospho-D-ribosyl)imidazole-4-carboxylate + ADP + 2 H+ + Phosphate | cytosol | - | k141_55_10 and k141_55_11 | -

Genes: k141_55_10, k141_55_11, k141_126_27, k141_132_42

Subsystem: Purine metabolism (De novo)